One subsystem of Dyadobacter_sp_SG02 (AuReMe/HoloInteract), a genome-scale metabolic model of Dyadobacter sp. SG02: 6 reactions and 5 genes.

1. glycerate kinase
   D-glycerate + ATP => H+ + 2-phospho-D-glycerate + ADP  (cytosol)
   Genes: BMW93_RS02240

2. phosphopyruvate hydratase
   2-phospho-D-glycerate <=> phosphoenolpyruvate + H2O  (cytosol)
   Genes: BMW93_RS19430

3. phosphoenolpyruvate carboxylase
   phosphoenolpyruvate + hydrogencarbonate => phosphate + oxaloacetate  (cytosol)
   Genes: BMW93_RS12255

4. malate dehydrogenase
   (S)-malate + NAD+ <=> oxaloacetate + NADH + H+  (cytosol)
   Genes: BMW93_RS19860

5. serine hydroxymethyltransferase
   L-serine + a tetrahydrofolate <=> glycine + a 5,10-methylenetetrahydrofolate + H2O  (cytosol)
   Genes: BMW93_RS12840

6. formaldehyde thf binding
   formaldehyde + a tetrahydrofolate => a 5,10-methylenetetrahydrofolate + H2O  (cytosol)

Subsystem: formaldehyde assimilation I (serine pathway)